Clostridium_tetani_E88_SEED_model (yw595/SEED): Reactions with no subsystem (part 2 of 3)
Organism: Clostridium tetani E88
529 reactions and 194 genes.

- 24 UDP-N-acetylglucosamine + Anteisoheptadecanoyllipoteichoic acid (n=24), linked, unsubstituted ⇌ 24 UDP + Anteisoheptadecanoyllipoteichoic acid (n=24), linked, N-acetyl-D-glucosamine in the cytosol. anteisoheptadecanoyl-lipoteichoic acid synthesis (n=24), linked, N-acetylglucosamine substituted (EC 2.7.8.-), encoded by peg.237.
- 24 ATP + 24 D-Alanine + Anteisoheptadecanoyllipoteichoic acid (n=24), linked, unsubstituted → 24 PPi + 24 AMP + Anteisoheptadecanoyllipoteichoic acid (n=24), linked, D-alanine substituted in the cytosol. anteisoheptadecanoyl-lipoteichoic acid synthesis (n=24), unlinked, D-alanine substituted, encoded by INITIALGAPFILLING.
- H2O + 1-Acyl-sn-glycero-3-phosphoethanolamine hexadecanoyl ⇌ H+ + Palmitate + Glycerophosphoethanolamine in the cytosol. Lysophospholipase L1 (2-acylglycerophosphoethanolamine, n-C16:0) (periplasm) (EC 3.1.1.5), encoded by peg.695.
- H2O + 2-Acyl-sn-glycero-3-phosphoethanolamine (n-C16:0) ⇌ H+ + Palmitate + Glycerophosphoethanolamine in the cytosol. Lysophospholipase L2 (2-acylglycerophosphoethanolamine, n-C16:0) (EC 3.1.1.5), encoded by peg.695.
- H2O + 1-Acyl-sn-glycero-3-phosphoglycerol hexadecanoyl ⇌ H+ + Palmitate + Glycerophosphoglycerol in the cytosol. Lysophospholipase L1 (2-acylglycerophosphoglycerol, n-C16:0) (periplasm) (EC 3.1.1.5), encoded by peg.695.
- H2O + 2-Acyl-sn-glycero-3-phosphoglycerol hexadecanoyl ⇌ H+ + Palmitate + Glycerophosphoglycerol in the cytosol. Lysophospholipase L2 (2-acylglycerophosphoglycerol, n-C16:0) (EC 3.1.1.5), encoded by peg.695.
- H2O + 2-Acyl-sn-glycero-3-phosphoglycerol octadec-11-enoyl ⇌ H+ + Glycerophosphoglycerol + octadecenoate in the cytosol. Lysophospholipase L2 (2-acylglycerophosphoglycerol, n-C18:1) (EC 3.1.1.5), encoded by peg.695.
- H2O + 1-Acyl-sn-glycero-3-phosphoglycerol tetradecanoyl ⇌ H+ + Glycerophosphoglycerol + Myristic acid in the cytosol. Lysophospholipase L1 (2-acylglycerophosphoglycerol, n-C14:0) (periplasm) (EC 3.1.1.5), encoded by peg.695.
- H2O + 1-Acyl-sn-glycero-3-phosphoglycerol dodecanoyl ⇌ H+ + ddca + Glycerophosphoglycerol in the cytosol. Lysophospholipase L1 (2-acylglycerophosphoglycerol, n-C12:0) (periplasm) (EC 3.1.1.5), encoded by peg.695.
- H2O + 2-Acyl-sn-glycero-3-phosphoethanolamine dodecanoyl ⇌ H+ + Glycerophosphoethanolamine + ddca in the cytosol. Lysophospholipase L2 (2-acylglycerophosphoethanolamine, n-C12:0) (EC 3.1.1.5), encoded by peg.695.
- H2O + 2-Acyl-sn-glycero-3-phosphoethanolamine hexadec-9-enoyl ⇌ H+ + Glycerophosphoethanolamine + hexadecenoate in the cytosol. Lysophospholipase L2 (2-acylglycerophosphoethanolamine, n-C16:1) (EC 3.1.1.5), encoded by peg.695.
- H2O + 1-Acyl-sn-glycero-3-phosphoethanolamine hexadec-9-enoyl ⇌ H+ + Glycerophosphoethanolamine + hexadecenoate in the cytosol. Lysophospholipase L1 (2-acylglycerophosphoethanolamine, n-C16:1) (periplasm) (EC 3.1.1.5), encoded by peg.695.
- H2O + L-2-Lysophosphatidylethanolamine ⇌ H+ + Glycerophosphoethanolamine + octadecenoate in the cytosol. Lysophospholipase L1 (2-acylglycerophosphoethanolamine, n-C18:1) (periplasm) (EC 3.1.1.5), encoded by peg.695.
- H2O + 2-Acyl-sn-glycero-3-phosphoethanolamine octadec-11-enoyl ⇌ H+ + Glycerophosphoethanolamine + octadecenoate in the cytosol. Lysophospholipase L2 (2-acylglycerophosphoethanolamine, n-C18:1) (EC 3.1.1.5), encoded by peg.695.
- H2O + 1-Acyl-sn-glycero-3-phosphoethanolamine tetradecanoyl ⇌ H+ + Glycerophosphoethanolamine + Myristic acid in the cytosol. Lysophospholipase L1 (2-acylglycerophosphoethanolamine, n-C14:0) (periplasm) (EC 3.1.1.5), encoded by peg.695.
- H2O + 2-Acyl-sn-glycero-3-phosphoethanolamine tetradecanoyl ⇌ H+ + Glycerophosphoethanolamine + Myristic acid in the cytosol. Lysophospholipase L2 (2-acylglycerophosphoethanolamine, n-C14:0) (EC 3.1.1.5), encoded by peg.695.
- H2O + 2-Acyl-sn-glycero-3-phosphoethanolamine (n-C18:0) ⇌ H+ + Glycerophosphoethanolamine + ocdca in the cytosol. Lysophospholipase L2 (2-acylglycerophosphoethanolamine, n-C18:0) (EC 3.1.1.5), encoded by peg.695.
- H2O + 1-Acyl-sn-glycero-3-phosphoethanolamine tetradec-7-enoyl ⇌ H+ + Glycerophosphoethanolamine + tetradecenoate in the cytosol. Lysophospholipase L1 (2-acylglycerophosphoethanolamine, n-C14:1) (periplasm) (EC 3.1.1.5), encoded by peg.695.
- H2O + 1-Acyl-sn-glycero-3-phosphoethanolamine dodecanoyl ⇌ H+ + Glycerophosphoethanolamine + ddca in the cytosol. Lysophospholipase L1 (2-acylglycerophosphoethanolamine, n-C12:0) (periplasm) (EC 3.1.1.5), encoded by peg.695.
- H2O + 2-Acyl-sn-glycero-3-phosphoethanolamine tetradec-7-enoyl ⇌ H+ + Glycerophosphoethanolamine + tetradecenoate in the cytosol. Lysophospholipase L2 (2-acylglycerophosphoethanolamine, n-C14:1) (EC 3.1.1.5), encoded by peg.695.
- H2O + 2-Acyl-sn-glycero-3-phosphoglycerol tetradec-7-enoyl ⇌ H+ + Glycerophosphoglycerol + tetradecenoate in the cytosol. Lysophospholipase L2 (2-acylglycerophosphoglycerol, n-C14:1) (EC 3.1.1.5), encoded by peg.695.
- H2O + 1-Acyl-sn-glycero-3-phosphoglycerol octadecanoyl ⇌ H+ + ocdca + Glycerophosphoglycerol in the cytosol. Lysophospholipase L1 (2-acylglycerophosphoglycerol, n-C18:0) (periplasm) (EC 3.1.1.5), encoded by peg.695.
- H2O + 2-Acyl-sn-glycero-3-phosphoglycerol octadecanoyl ⇌ H+ + ocdca + Glycerophosphoglycerol in the cytosol. Lysophospholipase L2 (2-acylglycerophosphoglycerol, n-C18:0) (EC 3.1.1.5), encoded by peg.695.
- H2O + Phosphatidylglycerol dioctadecanoyl ⇌ H+ + ocdca + 1-Acyl-sn-glycero-3-phosphoglycerol octadecanoyl in the cytosol. Phospholipase A2 (phosphatidylglycerol, n-C18:0) (periplasm) (EC 3.1.1.4), encoded by GAPFILLING.
- H2O + 1-Acyl-sn-glycero-3-phosphoglycerol hexadec-9-enoyl ⇌ H+ + Glycerophosphoglycerol + hexadecenoate in the cytosol. Lysophospholipase L1 (2-acylglycerophosphoglycerol, n-C16:1) (periplasm) (EC 3.1.1.5), encoded by peg.695.
- H2O + 1-Acyl-sn-glycero-3-phosphoglycerol octadec-11-enoyl ⇌ H+ + Glycerophosphoglycerol + octadecenoate in the cytosol. Lysophospholipase L1 (2-acylglycerophosphoglycerol, n-C18:1) (periplasm) (EC 3.1.1.5), encoded by peg.695.
- H2O + 2-Acyl-sn-glycero-3-phosphoglycerol tetradecanoyl ⇌ H+ + Glycerophosphoglycerol + Myristic acid in the cytosol. Lysophospholipase L2 (2-acylglycerophosphoglycerol, n-C14:0) (EC 3.1.1.5), encoded by peg.695.
- H2O + 2-Acyl-sn-glycero-3-phosphoglycerol dodecanoyl ⇌ H+ + ddca + Glycerophosphoglycerol in the cytosol. Lysophospholipase L2 (2-acylglycerophosphoglycerol, n-C12:0) (EC 3.1.1.5), encoded by peg.695.
- H2O + 2-Acyl-sn-glycero-3-phosphoglycerol hexadec-9-enoyl ⇌ H+ + Glycerophosphoglycerol + hexadecenoate in the cytosol. Lysophospholipase L2 (2-acylglycerophosphoglycerol, n-C16:1) (EC 3.1.1.5), encoded by peg.695.
- H2O + 1-Acyl-sn-glycero-3-phosphoglycerol tetradec-7-enoyl ⇌ H+ + Glycerophosphoglycerol + tetradecenoate in the cytosol. Lysophospholipase L1 (2-acylglycerophosphoglycerol, n-C14:1) (periplasm) (EC 3.1.1.5), encoded by peg.695.
- Dodecanoyl-ACP + 1-dodecanoyl-sn-glycerol 3-phosphate → ACP + 1,2-didodecanoyl-sn-glycerol 3-phosphate in the cytosol. 1-tetradecanoyl-sn-glycerol 3-phosphate O-acyltransferase (n-C12:0) (EC 2.3.1.51), encoded by (peg.276) or (peg.456).
- CTP + 1,2-didodecanoyl-sn-glycerol 3-phosphate ⇌ PPi + CDP-1,2-didodecanoylglycerol in the cytosol. CDP-diacylglycerol synthetase (n-C12:0) (EC 2.7.7.41), encoded by peg.1118.
- L-Serine + CDP-1,2-didodecanoylglycerol → CMP + H+ + phosphatidylserine didodecanoyl in the cytosol. Phosphatidylserine syntase (n-C12:0) (EC 2.7.8.8), encoded by (peg.1202) or (peg.270).
- ATP + 1,2-Diacyl-sn-glycerol didodecanoyl ⇌ ADP + 1,2-didodecanoyl-sn-glycerol 3-phosphate in the cytosol. diacylglycerol kinase (n-C12:0) (EC 2.7.1.107), encoded by peg.1809.
- NADPH + H+ + 5-methyl-3-oxo-hexanoyl-ACP ⇌ NADP + 5-methyl-3-hydroxy-hexanoyl-ACP in the cytosol. 5-methyl-3-oxo-hexanoyl-ACP:NADP+ oxidoreductase (EC 1.1.1.0), encoded by (peg.67) or (peg.681).
- 5-methyl-3-hydroxy-hexanoyl-ACP ⇌ H2O + 5-methyl-trans-hex-2-enoyl-ACP in the cytosol. 5-methyl-3-hydroxy-hexanoyl-ACP hydro-lyase (EC 4.2.1.0), encoded by peg.70.
- NADPH + H+ + 5-methyl-trans-hex-2-enoyl-ACP → NADP + 5-methyl-hexanoyl-ACP in the cytosol. 5-methyl-trans-hex-2-enoyl-ACP:NADP+ oxidoreductase (A-specific) (EC 1.3.1.0), encoded by GAPFILLING.
- H+ + Malonyl-acyl-carrierprotein- + 5-methyl-hexanoyl-ACP → CO2 + ACP + 7-methyl-3-oxo-octanoyl-ACP in the cytosol. 5-methyl-hexanoyl-ACP:malonyl-[acyl-carrier-protein] C-acyltransferase (decarboxylating) (EC 2.3.1.0), encoded by peg.64 and peg.68.
- NADPH + H+ + 7-methyl-3-oxo-octanoyl-ACP ⇌ NADP + 7-methyl-3-hydroxy-octanoyl-ACP in the cytosol. 7-methyl-3-oxo-octanoyl-ACP:NADP+ oxidoreductase (EC 1.1.1.0), encoded by (peg.67) or (peg.681).
- 7-methyl-3-hydroxy-octanoyl-ACP ⇌ H2O + 7-methyl-trans-oct-2-enoyl-ACP in the cytosol. 7-methyl-3-hydroxy-octanoyl-ACP hydro-lyase (EC 4.2.1.0), encoded by peg.70.
- NADH + H+ + 7-methyl-trans-oct-2-enoyl-ACP → NAD + 7-methyl-octanoyl-ACP in the cytosol. 7-methyl-trans-oct-2-enoyl-ACP:NAD+ oxidoreductase (A-specific) (EC 1.3.1.0), encoded by GAPFILLING.
- H+ + Malonyl-acyl-carrierprotein- + 7-methyl-octanoyl-ACP → CO2 + ACP + 9-methyl-3-oxo-decanoyl-ACP in the cytosol. 7-methyl-octanoyl-ACP:malonyl-[acyl-carrier-protein] C-acyltransferase (decarboxylating) (EC 2.3.1.0), encoded by peg.64 and peg.68.
- NADPH + H+ + 9-methyl-3-oxo-decanoyl-ACP ⇌ NADP + 9-methyl-3-hydroxy-decanoyl-ACP in the cytosol. 9-methyl-3-oxo-decanoyl-ACP:NADP+ oxidoreductase (EC 1.1.1.0), encoded by (peg.67) or (peg.681).
- 9-methyl-3-hydroxy-decanoyl-ACP ⇌ H2O + 9-methyl-trans-dec-2-enoyl-ACP in the cytosol. 9-methyl-3-hydroxy-decanoyl-ACP hydro-lyase (EC 4.2.1.0), encoded by peg.70.
- NADPH + H+ + 9-methyl-trans-dec-2-enoyl-ACP → NADP + 9-methyl-decanoyl-ACP in the cytosol. 9-methyl-trans-dec-2-enoyl-ACP:NADP+ oxidoreductase (A-specific) (EC 1.3.1.0), encoded by GAPFILLING.
- H+ + Malonyl-acyl-carrierprotein- + 9-methyl-decanoyl-ACP → CO2 + ACP + 11-methyl-3-oxo-dodecanoyl-ACP in the cytosol. 9-methyl-decanoyl-ACP:malonyl-[acyl-carrier-protein] C-acyltransferase (decarboxylating) (EC 2.3.1.0), encoded by peg.64 and peg.68.
- NADPH + H+ + 11-methyl-3-oxo-dodecanoyl-ACP ⇌ NADP + 11-methyl-3-hydroxy-dodecanoyl-ACP in the cytosol. 11-methyl-3-oxo-dodecanoyl-ACP:NADP+ oxidoreductase (EC 1.1.1.0), encoded by (peg.67) or (peg.681).
- 11-methyl-3-hydroxy-dodecanoyl-ACP ⇌ H2O + 11-methyl-trans-dodec-2-enoyl-ACP in the cytosol. 11-methyl-3-hydroxy-dodecanoyl-ACP hydro-lyase (EC 4.2.1.0), encoded by peg.70.
- NADPH + H+ + 11-methyl-trans-dodec-2-enoyl-ACP → NADP + 11-methyl-dodecanoyl-ACP in the cytosol. 11-methyl-trans-dodec-2-enoyl-ACP:NADP+ oxidoreductase (A-specific) (EC 1.3.1.0), encoded by GAPFILLING.
- H+ + Malonyl-acyl-carrierprotein- + 11-methyl-dodecanoyl-ACP → CO2 + ACP + 13-methyl-3-oxo-tetra-decanoyl-ACP in the cytosol. 11-methyl-dodecanoyl-ACP:malonyl-[acyl-carrier-protein] C-acyltransferase (decarboxylating) (EC 2.3.1.0), encoded by peg.64 and peg.68.
- NADPH + H+ + 13-methyl-3-oxo-tetra-decanoyl-ACP ⇌ NADP + 13-methyl-3-hydroxy-tetra-decanoyl-ACP in the cytosol. 13-methyl-3-oxo-tetra-decanoyl-ACP:NADP+ oxidoreductase (EC 1.1.1.0), encoded by (peg.67) or (peg.681).
- 13-methyl-3-hydroxy-tetra-decanoyl-ACP ⇌ H2O + 13-methyl-trans-tetra-dec-2-enoyl-ACP in the cytosol. 13-methyl-3-hydroxy-tetra-decanoyl-ACP hydro-lyase (EC 4.2.1.0), encoded by peg.70.
- NADPH + H+ + 13-methyl-trans-tetra-dec-2-enoyl-ACP → NADP + 13-methyl-tetra-decanoyl-ACP in the cytosol. 13-methyl-trans-tetra-dec-2-enoyl-ACP:NADP+ oxidoreductase (A-specific) (EC 1.3.1.0), encoded by GAPFILLING.
- H+ + Malonyl-acyl-carrierprotein- + 13-methyl-tetra-decanoyl-ACP → CO2 + ACP + 15-methyl-3-oxo-hexa-decanoyl-ACP in the cytosol. 13-methyl-tetra-decanoyl-ACP:malonyl-[acyl-carrier-protein] C-acyltransferase (decarboxylating) (EC 2.3.1.0), encoded by peg.64 and peg.68.
- NADPH + H+ + 15-methyl-3-oxo-hexa-decanoyl-ACP ⇌ NADP + 15-methyl-3-hydroxy-hexa-decanoyl-ACP in the cytosol. 15-methyl-3-oxo-hexa-decanoyl-ACP:NADP+ oxidoreductase (EC 1.1.1.0), encoded by (peg.67) or (peg.681).
- 15-methyl-3-hydroxy-hexa-decanoyl-ACP ⇌ H2O + 15-methyl-trans-hexa-dec-2-enoyl-ACP in the cytosol. 15-methyl-3-hydroxy-hexa-decanoyl-ACP hydro-lyase (EC 4.2.1.0), encoded by peg.70.
- NADH + H+ + 15-methyl-trans-hexa-dec-2-enoyl-ACP → NAD + 15-methyl-hexa-decanoyl-ACP in the cytosol. 15-methyl-trans-hexa-dec-2-enoyl-ACP:NAD+ oxidoreductase (A-specific) (EC 1.3.1.0), encoded by GAPFILLING.
- NADPH + H+ + 4-methyl-3-oxo-hexanoyl-ACP ⇌ NADP + 4-methyl-3-hydroxy-hexanoyl-ACP in the cytosol. 4-methyl-3-oxo-hexanoyl-ACP:NADP+ oxidoreductase (EC 1.1.1.0), encoded by (peg.67) or (peg.681).
- 4-methyl-3-hydroxy-hexanoyl-ACP ⇌ H2O + 4-methyl-trans-hex-2-enoyl-ACP in the cytosol. 4-methyl-3-hydroxy-hexanoyl-ACP hydro-lyase (EC 4.2.1.0), encoded by peg.70.
- NADPH + H+ + 4-methyl-trans-hex-2-enoyl-ACP → NADP + 4-methyl-hexanoyl-ACP in the cytosol. 4-methyl-trans-hex-2-enoyl-ACP:NADP+ oxidoreductase (A-specific) (EC 1.3.1.0), encoded by GAPFILLING.
- H+ + Malonyl-acyl-carrierprotein- + 4-methyl-hexanoyl-ACP → CO2 + ACP + 6-methyl-3-oxo-octanoyl-ACP in the cytosol. 4-methyl-hexanoyl-ACP:malonyl-[acyl-carrier-protein] C-acyltransferase (decarboxylating) (EC 2.3.1.0), encoded by peg.64 and peg.68.
- NADPH + H+ + 6-methyl-3-oxo-octanoyl-ACP ⇌ NADP + 6-methyl-3-hydroxy-octanoyl-ACP in the cytosol. 6-methyl-3-oxo-octanoyl-ACP:NADP+ oxidoreductase (EC 1.1.1.0), encoded by (peg.67) or (peg.681).
- 6-methyl-3-hydroxy-octanoyl-ACP ⇌ H2O + 6-methyl-trans-oct-2-enoyl-ACP in the cytosol. 6-methyl-3-hydroxy-octanoyl-ACP hydro-lyase (EC 4.2.1.0), encoded by peg.70.
- NADPH + H+ + 6-methyl-trans-oct-2-enoyl-ACP → NADP + 6-methyl-octanoyl-ACP in the cytosol. 6-methyl-trans-oct-2-enoyl-ACP:NADP+ oxidoreductase (A-specific) (EC 1.3.1.0), encoded by GAPFILLING.
- H+ + Malonyl-acyl-carrierprotein- + 6-methyl-octanoyl-ACP → CO2 + ACP + 8-methyl-3-oxo-decanoyl-ACP in the cytosol. 6-methyl-octanoyl-ACP:malonyl-[acyl-carrier-protein] C-acyltransferase (decarboxylating) (EC 2.3.1.0), encoded by peg.64 and peg.68.
- NADPH + H+ + 8-methyl-3-oxo-decanoyl-ACP ⇌ NADP + 8-methyl-3-hydroxy-decanoyl-ACP in the cytosol. 8-methyl-3-oxo-decanoyl-ACP:NADP+ oxidoreductase (EC 1.1.1.0), encoded by (peg.67) or (peg.681).
- 8-methyl-3-hydroxy-decanoyl-ACP ⇌ H2O + 8-methyl-trans-dec-2-enoyl-ACP in the cytosol. 8-methyl-3-hydroxy-decanoyl-ACP hydro-lyase (EC 4.2.1.0), encoded by peg.70.
- NADPH + H+ + 8-methyl-trans-dec-2-enoyl-ACP → NADP + 8-methyl-decanoyl-ACP in the cytosol. 8-methyl-trans-dec-2-enoyl-ACP:NADP+ oxidoreductase (A-specific) (EC 1.3.1.0), encoded by GAPFILLING.
- H+ + Malonyl-acyl-carrierprotein- + 8-methyl-decanoyl-ACP → CO2 + ACP + 10-methyl-3-oxo-dodecanoyl-ACP in the cytosol. 8-methyl-decanoyl-ACP:malonyl-[acyl-carrier-protein] C-acyltransferase (decarboxylating) (EC 2.3.1.0), encoded by peg.64 and peg.68.
- NADPH + H+ + 10-methyl-3-oxo-dodecanoyl-ACP ⇌ NADP + 10-methyl-3-hydroxy-dodecanoyl-ACP in the cytosol. 10-methyl-3-oxo-dodecanoyl-ACP:NADP+ oxidoreductase (EC 1.1.1.0), encoded by (peg.67) or (peg.681).
- 10-methyl-3-hydroxy-dodecanoyl-ACP ⇌ H2O + 10-methyl-trans-dodec-2-enoyl-ACP in the cytosol. 10-methyl-3-hydroxy-dodecanoyl-ACP hydro-lyase (EC 4.2.1.0), encoded by peg.70.
- NADPH + H+ + 10-methyl-trans-dodec-2-enoyl-ACP → NADP + 10-methyl-dodecanoyl-ACP in the cytosol. 10-methyl-trans-dodec-2-enoyl-ACP:NADP+ oxidoreductase (A-specific) (EC 1.3.1.0), encoded by GAPFILLING.
- H+ + Malonyl-acyl-carrierprotein- + 10-methyl-dodecanoyl-ACP → CO2 + ACP + 12-methyl-3-oxo-tetra-decanoyl-ACP in the cytosol. 10-methyl-dodecanoyl-ACP:malonyl-[acyl-carrier-protein] C-acyltransferase (decarboxylating) (EC 2.3.1.0), encoded by peg.64 and peg.68.
- NADPH + H+ + 12-methyl-3-oxo-tetra-decanoyl-ACP ⇌ NADP + 12-methyl-3-hydroxy-tetra-decanoyl-ACP in the cytosol. 12-methyl-3-oxo-tetra-decanoyl-ACP:NADP+ oxidoreductase (EC 1.1.1.0), encoded by (peg.67) or (peg.681).
- 12-methyl-3-hydroxy-tetra-decanoyl-ACP ⇌ H2O + 12-methyl-trans-tetra-dec-2-enoyl-ACP in the cytosol. 12-methyl-3-hydroxy-tetra-decanoyl-ACP hydro-lyase (EC 4.2.1.0), encoded by peg.70.
- NADPH + H+ + 12-methyl-trans-tetra-dec-2-enoyl-ACP → NADP + 12-methyl-tetra-decanoyl-ACP in the cytosol. 12-methyl-trans-tetra-dec-2-enoyl-ACP:NADP+ oxidoreductase (A-specific) (EC 1.3.1.0), encoded by GAPFILLING.
- H+ + Malonyl-acyl-carrierprotein- + 12-methyl-tetra-decanoyl-ACP → CO2 + ACP + 14-methyl-3-oxo-hexa-decanoyl-ACP in the cytosol. 12-methyl-tetra-decanoyl-ACP:malonyl-[acyl-carrier-protein] C-acyltransferase (decarboxylating) (EC 2.3.1.0), encoded by peg.64 and peg.68.
- NADPH + H+ + 14-methyl-3-oxo-hexa-decanoyl-ACP ⇌ NADP + 14-methyl-3-hydroxy-hexa-decanoyl-ACP in the cytosol. 14-methyl-3-oxo-hexa-decanoyl-ACP:NADP+ oxidoreductase (EC 1.1.1.0), encoded by (peg.67) or (peg.681).
- 14-methyl-3-hydroxy-hexa-decanoyl-ACP ⇌ H2O + 14-methyl-trans-hexa-dec-2-enoyl-ACP in the cytosol. 14-methyl-3-hydroxy-hexa-decanoyl-ACP hydro-lyase (EC 4.2.1.0), encoded by peg.70.
- NADH + H+ + 14-methyl-trans-hexa-dec-2-enoyl-ACP → NAD + 14-methyl-hexa-decanoyl-ACP in the cytosol. 14-methyl-trans-hexa-dec-2-enoyl-ACP:NAD+ oxidoreductase (A-specific) (EC 1.3.1.0), encoded by GAPFILLING.
- NADPH + H+ + 4-methyl-3-oxo-pentanoyl-ACP ⇌ NADP + 4-methyl-3-hydroxy-pentanoyl-ACP in the cytosol. 4-methyl-3-oxo-pentanoyl-ACP:NADP+ oxidoreductase (EC 1.1.1.0), encoded by (peg.67) or (peg.681).
- 4-methyl-3-hydroxy-pentanoyl-ACP ⇌ H2O + 4-methyl-trans-pent-2-enoyl-ACP in the cytosol. 4-methyl-3-hydroxy-pentanoyl-ACP hydro-lyase (EC 4.2.1.0), encoded by peg.70.
- Tetradecenoyl-ACP + 1-tetradec-7-enoyl-sn-glycerol 3-phosphate → ACP + 1,2-ditetradec-7-enoyl-sn-glycerol 3-phosphate in the cytosol. 1-tetradec-7-enoyl-sn-glycerol 3-phosphate O-acyltransferase (n-C14:1) (EC 2.3.1.51), encoded by (peg.276) or (peg.456).
- CTP + 1,2-ditetradec-7-enoyl-sn-glycerol 3-phosphate ⇌ PPi + CDP-1,2-ditetradec-7-enoylglycerol in the cytosol. CDP-diacylglycerol synthetase (n-C14:1) (EC 2.7.7.41), encoded by peg.1118.
- L-Serine + CDP-1,2-ditetradec-7-enoylglycerol → CMP + H+ + phosphatidylserine ditetradec-7-enoyl in the cytosol. Phosphatidylserine syntase (n-C14:1) (EC 2.7.8.8), encoded by (peg.1202) or (peg.270).
- ATP + 1,2-Diacyl-sn-glycerol ditetradec-7-enoyl ⇌ ADP + 1,2-ditetradec-7-enoyl-sn-glycerol 3-phosphate in the cytosol. diacylglycerol kinase (n-C14:1) (EC 2.7.1.107), encoded by peg.1809.
- H2O [cytosol] + ATP [cytosol] + L-Methionine S-oxide [extracellular] → ADP [cytosol] + Phosphate [cytosol] + H+ [cytosol] + L-Methionine S-oxide [cytosol]. L-methionine S-oxide transport via ABC system, encoded by peg.1199 and peg.1200 and peg.1201.
- H2O + L-Methionine + trdox ⇌ L-Methionine S-oxide + trdrd in the cytosol. L-methionine:oxidized-thioredoxin S-oxidoreductase (EC 1.8.4.13), encoded by peg.86.
- GTP + trdrd → H2O + dGTP + trdox in the cytosol. Ribonucleotide reductase: GTP (EC 1.17.4.2), encoded by peg.187.
- ATP + trdrd → H2O + dATP + trdox in the cytosol. Ribonucleotide reductase: ATP (EC 1.17.4.2), encoded by peg.187.
- UTP + trdrd → H2O + dUTP + trdox in the cytosol. Ribonucleotide reductase: UTP (EC 1.17.4.2), encoded by peg.187.
- H2O2 + trdrd → 2 H2O + trdox in the cytosol. hydrogen peroxide reductase (thioredoxin) (EC 1.11.1.-), encoded by peg.2298.
- CTP + trdrd → H2O + dCTP + trdox in the cytosol. Ribonucleotide reductase: CTP (EC 1.17.4.2), encoded by peg.187.
- Phosphate [extracellular] + 3 Na+_Na [extracellular] ⇌ Phosphate [cytosol] + 3 Na+_Na [cytosol]. PIt8 (EC 2.A.58.-.-), encoded by peg.756.
- L-Glutamate [extracellular] + Na+_Na [extracellular] ⇌ L-Glutamate [cytosol] + Na+_Na [cytosol]. GLUt4i, encoded by (peg.2069) or (peg.2085) or (peg.705).
- L-Glutamate [extracellular] + H+ [extracellular] ⇌ L-Glutamate [cytosol] + H+ [cytosol]. GLUt2, encoded by peg.705.
- H2O + gly-glu-L ⇌ L-Glutamate + Glycine in the cytosol. aminopeptidase, encoded by (peg.1422) or (peg.1669) or (peg.2078) or (peg.2324).
- H2O + ala-L-glu-L ⇌ L-Glutamate + L-Alanine in the cytosol. aminopeptidase, encoded by (peg.1422) or (peg.1669) or (peg.2078) or (peg.2324).
- 2-Oxoglutarate + 4-Hydroxy-L-glutamate ⇌ L-Glutamate + 4-Hydroxy-2-oxoglutarate in the cytosol. 4-Hydroxy-L-glutamate:2-oxoglutarate aminotransferase (EC 2.6.1.23), encoded by (peg.1145) or (peg.1159) or (peg.1989) or (peg.574).
- ATP + L-Glutamate + 10-Formyltetrahydrofolate → ADP + Phosphate + H+ + 10-Formyl-THF-L-glutamate in the cytosol. 10-Formyltetrahydrofolate:L-glutamate ligase (ADP-forming) (EC 6.3.2.12), encoded by peg.2064.
- 2-Oxoglutarate + Ornithine ⇌ L-Glutamate + L-Glutamate5-semialdehyde in the cytosol. L-Ornithine:2-oxo-acid aminotransferase (EC 2.6.1.13), encoded by GAPFILLING.
- 2-Oxoglutarate + phosphoserine ⇌ L-Glutamate + 3-Phosphonooxypyruvate in the cytosol. 3-Phosphoserine:2-oxoglutarate aminotransferase (EC 2.6.1.52), encoded by GAPFILLING.
- 2-Oxoglutarate + N-acetyl-LL-2,6-diaminopimelate ⇌ L-Glutamate + L-2-Acetamido-6-oxopimelate in the cytosol. Acetyl-L,L-diaminopimelate aminotransferase (EC 2.6.1.-), encoded by GAPFILLING.
- H2O + Acetyl-CoA + tetrahydrodipicolinate ⇌ CoA + L-2-Acetamido-6-oxopimelate in the cytosol. Acetyl-CoA:L-2,3,4,5-tetrahydrodipicolinate N2-acetyltransferase (EC 2.3.1.89), encoded by GAPFILLING.
- L-Glutamate5-semialdehyde → H2O + H+ + 1-Pyrroline-5-carboxylate in the cytosol. L-glutamate 5-semialdehyde dehydratase (spontaneous), spontaneous (no gene).
- H2O + H+ + met-L-ala-L ⇌ L-Alanine + L-Methionine in the cytosol. aminopeptidase, encoded by (peg.1422) or (peg.1669) or (peg.2078) or (peg.2324).
- H2O + ala-L-Thr-L ⇌ L-Alanine + L-Threonine in the cytosol. aminopeptidase, encoded by (peg.1422) or (peg.1669) or (peg.2078) or (peg.2324).
- H2O + Ala-Leu ⇌ L-Alanine + L-Leucine in the cytosol. aminopeptidase (EC 3.4.13.18), encoded by (peg.1422) or (peg.1669) or (peg.2078) or (peg.2324).
- H2O + Ala-His ⇌ L-Alanine + L-Histidine in the cytosol. aminopeptidase (EC 3.4.13.18), encoded by (peg.1422) or (peg.1669) or (peg.2078) or (peg.2324).
- H2O + N-Acetylmuramoyl-Ala ⇌ L-Alanine + N-Acetyl-D-muramoate in the cytosol. N-Acetylmuramoyl-Ala amidohydrolase (EC 3.5.1.28), encoded by (peg.190) or (peg.430).
- L-Alanine + Glyoxalate ⇌ Pyruvate + Glycine in the cytosol. L-Alanine:glyoxylate aminotransferase (EC 2.6.1.44), encoded by peg.584.
- D-Glucose [extracellular] + Phosphoenolpyruvate [cytosol] ⇌ Pyruvate [cytosol] + D-glucose-6-phosphate [cytosol]. Glucose-phosphotransferase (PTS) system, encoded by peg.207 and peg.2496 and peg.1585.
- Pyruvate + Ciliatine ⇌ L-Alanine + Phosphonoacetaldehyde in the cytosol. (2-Aminoethyl)phosphonate:pyruvate aminotransferase (EC 2.6.1.37), encoded by peg.1520.
- H2O + Ala-Gln ⇌ L-Alanine + L-Glutamine in the cytosol. aminopeptidase (EC 3.4.13.18), encoded by (peg.1422) or (peg.1669) or (peg.2078) or (peg.2324).
- H2O + L-alanylglycine ⇌ Glycine + L-Alanine in the cytosol. aminopeptidase (EC 3.4.13.18), encoded by (peg.1422) or (peg.1669) or (peg.2078) or (peg.2324).
- H2O + Gly-Tyr ⇌ Glycine + L-Tyrosine in the cytosol. Gly-Try aminopeptidase (EC 3.4.11.2), encoded by (peg.1422) or (peg.1669) or (peg.2078) or (peg.2324).
- H2O + Gly-Phe ⇌ Glycine + L-Phenylalanine in the cytosol. Gly-Phe aminopeptidase (EC 3.4.11.2), encoded by (peg.1422) or (peg.1669) or (peg.2078) or (peg.2324).
- H2O + gly-asp-L ⇌ Glycine + L-Aspartate in the cytosol. aminopeptidase (EC 3.4.13.18), encoded by (peg.1422) or (peg.1669) or (peg.2078) or (peg.2324).
- H2O + NAD + Aminoacetaldehyde ⇌ NADH + Glycine + 2 H+ in the cytosol. aldehyde dehydrogenase (aminoacetaldehyde, NAD), encoded by peg.2268.
- Glycine [extracellular] + Na+_Na [extracellular] ⇌ Glycine [cytosol] + Na+_Na [cytosol]. glycine reversible transport via sodium symport, encoded by (peg.1030) or (peg.1766).
- H2O + Gly-Leu ⇌ Glycine + L-Leucine in the cytosol. Gly-Leu aminopeptidase (EC 3.4.11.2), encoded by (peg.1422) or (peg.1669) or (peg.2078) or (peg.2324).
- H2O + Gly-Met ⇌ Glycine + L-Methionine in the cytosol. aminopeptidase (EC 3.4.13.18), encoded by (peg.1422) or (peg.1669) or (peg.2078) or (peg.2324).
- H2O + Gly-Cys ⇌ Glycine + L-Cysteine in the cytosol. Gly-Cys aminopeptidase (EC 3.4.11.2), encoded by (peg.1422) or (peg.1669) or (peg.2078) or (peg.2324).
- H2O + Cys-Gly ⇌ Glycine + L-Cysteine in the cytosol. membrane alanyl aminopeptidase (EC 3.4.11.2), encoded by (peg.1422) or (peg.1669) or (peg.2078) or (peg.2324).
- H2O + Gly-Gln ⇌ Glycine + L-Glutamine in the cytosol. aminopeptidase (EC 3.4.13.18), encoded by (peg.1422) or (peg.1669) or (peg.2078) or (peg.2324).
- H2O + gly-asn-L ⇌ Glycine + L-Asparagine in the cytosol. aminopeptidase, encoded by (peg.1422) or (peg.1669) or (peg.2078) or (peg.2324).
- L-Glutamine [extracellular] + Na+_Na [extracellular] ⇌ L-Glutamine [cytosol] + Na+_Na [cytosol]. Na+ Glutamine symporter, encoded by peg.467.
- L-Glutamine + Glyceraldehyde3-phosphate + D-Ribulose5-phosphate → 3 H2O + Phosphate + Pyridoxal phosphate + L-Glutamate + 2 H+ in the cytosol. rxn05144, encoded by GAPFILLING.
- H+ [cytosol] + Na+_Na [extracellular] ⇌ H+ [extracellular] + Na+_Na [cytosol]. Proton sodium antiport, encoded by peg.469 and peg.778.
- ATP + L-Tyrosine + L-Cysteine + 1-deoxy-D-xylulose5-phosphate → H2O + CO2 + PPi + AMP + L-Alanine + 4-Methyl-5--2-phosphoethyl-thiazole + 4-Hydroxy-benzylalcohol in the cytosol. thiazole phosphate synthesis, encoded by (peg.1205 and peg.1564 and peg.1565 and peg.1566) or (peg.1301 and peg.1564 and peg.1565 and peg.1566) or (peg.1564 and peg.1565 and peg.1566 and peg.918).
- H2O + ala-L-asp-L ⇌ L-Alanine + L-Aspartate in the cytosol. aminopeptidase (EC 3.4.13.18), encoded by (peg.1422) or (peg.1669) or (peg.2078) or (peg.2324).
- ATP + L-Alanine + UDP-MurNAc → ADP + Phosphate + H+ + UDP-N-acetylmuramoyl-L-alanine in the cytosol. UDP-N-acetylmuramate:L-alanine ligase (ADP-forming) (EC 6.3.2.8), encoded by peg.120.
- ATP + D-Glutamate + UDP-N-acetylmuramoyl-L-alanine → ADP + Phosphate + H+ + UDP-N-acetylmuramoyl-L-alanyl-D-glutamate in the cytosol. UDP-N-acetylmuramoyl-L-alanine:D-glutamate ligase(ADP-forming) (EC 6.3.2.9), encoded by peg.146.
- L-Aspartate + Carbamoylphosphate → Phosphate + 2 H+ + N-Carbamoyl-L-aspartate in the cytosol. Carbamoyl-phosphate:L-aspartate carbamoyltransferase (EC 2.1.3.2), encoded by peg.2141 and peg.2142.
- H2O + S-Dihydroorotate ⇌ H+ + N-Carbamoyl-L-aspartate in the cytosol. (S)-Dihydroorotate amidohydrolase (EC 3.5.2.3), encoded by (peg.2140) or (peg.804).
- O2 + L-Aspartate → H2O2 + H+ + Iminoaspartate in the cytosol. L-aspartate oxidase (EC 1.4.3.16), encoded by GAPFILLING.
- Glycerone-phosphate + Iminoaspartate → 2 H2O + Phosphate + H+ + Quinolinate in the cytosol. quinolinate synthase (EC 2.5.1.72), encoded by GAPFILLING.
- 2 H+ + PRPP + Quinolinate → CO2 + PPi + Nicotinate ribonucleotide in the cytosol. Nicotinate-nucleotide:pyrophosphate phosphoribosyltransferase (EC 2.4.2.19), encoded by GAPFILLING.
- H2O + Nicotinate ribonucleotide → Phosphate + H+ + Nicotinate D-ribonucleoside in the cytosol. Nicotinate D-ribonucleotide phosphohydrolase (EC 3.1.3.5), encoded by peg.1782.
- Phosphate + Nicotinate D-ribonucleoside ⇌ Niacin + Ribose 1-phosphate in the cytosol. Nicotinate D-ribonucleoside:orthophosphate ribosyltransferase (EC 2.4.2.1), encoded by (peg.1232) or (peg.1367).
- Phosphate + H+ + Uridine ⇌ Uracil + Ribose 1-phosphate in the cytosol. Uridine:orthophosphate ribosyltransferase (EC 2.4.2.3), encoded by peg.1784.
- H+ [extracellular] + Uracil [extracellular] ⇌ H+ [cytosol] + Uracil [cytosol]. Uracil ion-coupled transport (EC 2.A.40.-.-), encoded by peg.1440.
- NADP + Hydrouracil ⇌ NADPH + H+ + Uracil in the cytosol. 5,6-Dihydrouracil:NADP+ oxidoreductase (EC 1.3.1.2), encoded by GAPFILLING.
- Phosphate + N-Ribosylnicotinamide ⇌ Nicotinamide + Ribose 1-phosphate in the cytosol. N-Ribosylnicotinamide:orthophosphate ribosyltransferase (EC 2.4.2.1), encoded by (peg.1232) or (peg.1367).
- H+ [extracellular] + L-Leucine [extracellular] ⇌ H+ [cytosol] + L-Leucine [cytosol]. Branched chain amino acid:H+ symporter (Leucine), encoded by (peg.1670) or (peg.1872) or (peg.1967) or (peg.670).
- Phosphoenolpyruvate [cytosol] + Maltose [extracellular] ⇌ Pyruvate [cytosol] + maltose-6-phosphate [cytosol]. maltose transport via PEP:Pyr PTS, encoded by peg.2496 and peg.1585.
- Phosphoenolpyruvate [cytosol] + N-Acetyl-D-glucosamine [extracellular] ⇌ Pyruvate [cytosol] + N-Acetyl-D-glucosamine 6-phosphate [cytosol]. N-Acetyl-D-glucosamine transport via PEP:Pyr PTS, encoded by peg.2496 and peg.1585.
- Phosphoenolpyruvate [cytosol] + Dulcose [extracellular] ⇌ Pyruvate [cytosol] + Galactitol 1-phosphate [cytosol]. Galactitol transport via PEP:Pyr PTS, encoded by peg.2496 and peg.1585.
- Phosphoenolpyruvate [cytosol] + D-Fructose [extracellular] ⇌ Pyruvate [cytosol] + D-fructose-6-phosphate [cytosol]. Fructose transport via PEP:Pyr PTS (f6p generating), encoded by peg.2496 and peg.1585.
- Phosphoenolpyruvate [cytosol] + D-Mannose [extracellular] ⇌ Pyruvate [cytosol] + D-mannose-6-phosphate [cytosol]. D-mannose transport via PEP:Pyr PTS, encoded by peg.2496 and peg.1585.
- Phosphoenolpyruvate [cytosol] + GLUM [extracellular] ⇌ Pyruvate [cytosol] + D-Glucosamine phosphate [cytosol]. D-glucosamine transport via PEP:Pyr PTS, encoded by peg.2496 and peg.1585.
- Phosphoenolpyruvate [cytosol] + N-Acetyl-D-mannosamine [extracellular] ⇌ Pyruvate [cytosol] + N-Acetylmannosamine 6-phosphate [cytosol]. N-acetyl-D-mannosamine transport via PTS, encoded by peg.2496 and peg.1585.
- Phosphoenolpyruvate [cytosol] + D-Mannitol [extracellular] ⇌ Pyruvate [cytosol] + D-mannitol-1-phosphate [cytosol]. mannitol transport via PEP:Pyr PTS, encoded by peg.2496 and peg.1585.
- Phosphoenolpyruvate [cytosol] + Sucrose [extracellular] ⇌ Pyruvate [cytosol] + 6-Phosphosucrose [cytosol]. sucrose transport via PEP:Pyr PTS, encoded by peg.2496 and peg.1585.
- Phosphoenolpyruvate [cytosol] + D-Fructose [extracellular] ⇌ Pyruvate [cytosol] + D-fructose-1-phosphate [cytosol]. D-fructose transport via PEP:Pyr PTS, encoded by peg.2496 and peg.1585.
- Phosphoenolpyruvate [cytosol] + TRHL [extracellular] ⇌ Pyruvate [cytosol] + Trehalose 6-phosphate [cytosol]. trehalose transport via PEP:Pyr PTS (EC 2.7.1.69), encoded by peg.2496 and peg.1585.
- Phosphoenolpyruvate [cytosol] + Sorbitol [extracellular] ⇌ Pyruvate [cytosol] + Sorbitol 6-phosphate [cytosol]. D-sorbitol transport via PEP:Pyr PTS, encoded by peg.2496 and peg.1585.
- D-fructose-1-phosphate ⇌ Glycerone-phosphate + D-Glyceraldehyde in the cytosol. D-Fructose 1-phosphate D-glyceraldehyde-3-phosphate-lyase (EC 4.1.2.13), encoded by peg.266.
- H2O + Glycerone-phosphate → Phosphate + H+ + Glycerone in the cytosol. Glycerone phosphate phosphohydrolase (alkaline optimum) (EC 3.1.3.1), encoded by peg.551.
- D-glucose-6-phosphate ⇌ beta-D-Glucose 6-phosphate in the cytosol. alpha-D-Glucose 6-phosphate ketol-isomerase (EC 5.1.3.15), encoded by peg.2158.
- H2O [cytosol] + ATP [cytosol] + Butyro-betaine [extracellular] → ADP [cytosol] + Phosphate [cytosol] + H+ [cytosol] + Butyro-betaine [cytosol]. Butyro-betaine ABC transport, encoded by peg.2101 and peg.2102 and peg.2103.
- H2O [cytosol] + ATP [cytosol] + ARSENOBETAINE [extracellular] → ADP [cytosol] + Phosphate [cytosol] + H+ [cytosol] + ARSENOBETAINE [cytosol]. arsenobetaine transport in via ABC system, encoded by peg.2101 and peg.2102 and peg.2103.
- H2O + H+ + L-2-Lysophosphatidylethanolamine → Glycerophosphoethanolamine + ocdca in the cytosol. Lysophospholipase L1 (2-acylglycerophosphoethanolamine, n-C18:0) (periplasm) (EC 3.1.1.5), encoded by peg.695.
- H2O [cytosol] + ATP [cytosol] + met-L-ala-L [extracellular] → ADP [cytosol] + Phosphate [cytosol] + H+ [cytosol] + met-L-ala-L [cytosol]. Dipeptide transport via ABC system (met-ala) (EC 3.A.1.5.-), encoded by (peg.1247) or (peg.1700 and peg.1701 and peg.1702 and peg.1703 and peg.1704).
- H2O [cytosol] + ATP [cytosol] + L-Glutamine [extracellular] → ADP [cytosol] + Phosphate [cytosol] + L-Glutamine [cytosol] + H+ [cytosol]. L-Glutamine-ABC transport (EC 3.6.3.21, 7.4.2.1), encoded by peg.464.
- H2O [cytosol] + ATP [cytosol] + gly-asp-L [extracellular] → ADP [cytosol] + Phosphate [cytosol] + H+ [cytosol] + gly-asp-L [cytosol]. Dipeptide transport via ABC system (gly-asp) (EC 3.6.3.23), encoded by (peg.1247) or (peg.1700 and peg.1701 and peg.1702 and peg.1703 and peg.1704).
- H2O [cytosol] + ATP [cytosol] + Hg2+ [cytosol] → ADP [cytosol] + Phosphate [cytosol] + H+ [cytosol] + Hg2+ [extracellular]. Mercury (Hg+2) ABC transporter, encoded by peg.755.
- H2O [cytosol] + ATP [cytosol] + Ala-Leu [extracellular] → ADP [cytosol] + Phosphate [cytosol] + H+ [cytosol] + Ala-Leu [cytosol]. Dipeptide transport via ABC system (ala-leu) (EC 3.6.3.23, 3.A.1.5.-), encoded by (peg.1247) or (peg.1700 and peg.1701 and peg.1702 and peg.1703 and peg.1704).
- Sulfate [extracellular] + H+ [extracellular] ⇌ Sulfate [cytosol] + H+ [cytosol]. sulfate transport in via proton symport (EC 2.A.53.-.-), encoded by peg.1267.
- H2O [cytosol] + ATP [cytosol] + Thyminose [extracellular] → ADP [cytosol] + Phosphate [cytosol] + H+ [cytosol] + Thyminose [cytosol]. Deoxyribose transport via ABC system (EC 3.6.3.17), encoded by peg.2107 and peg.2108 and peg.2109 and peg.2110.
- H2O [cytosol] + ATP [cytosol] + BET [extracellular] → ADP [cytosol] + Phosphate [cytosol] + H+ [cytosol] + BET [cytosol]. Betaine-ABC transport (EC 3.A.1.12.-), encoded by (peg.2101 and peg.2102 and peg.2103) or (peg.295).
- ATP + GTP ⇌ AMP + Guanosine 5'-triphosphate,3'-diphosphate in the cytosol. ATP:GTP 3'-pyrophosphotransferase (EC 2.7.6.5), encoded by peg.1972.
- H+ + Malonyl-acyl-carrierprotein- + 10-methyl-undecanoyl-ACP → CO2 + ACP + 12-methyl-3-oxo-tridecanoyl-ACP in the cytosol. 10-methyl-undecanoyl-ACP:malonyl-[acyl-carrier-protein] C-acyltransferase (decarboxylating) (EC 2.3.1.0), encoded by peg.64 and peg.68.
- NADPH + H+ + 12-methyl-3-oxo-tridecanoyl-ACP ⇌ NADP + 12-methyl-3-hydroxy-tridecanoyl-ACP in the cytosol. 12-methyl-3-oxo-tridecanoyl-ACP:NADP+ oxidoreductase (EC 1.1.1.0), encoded by (peg.67) or (peg.681).
- 12-methyl-3-hydroxy-tridecanoyl-ACP ⇌ H2O + 12-methyl-trans-tridec-2-enoyl-ACP in the cytosol. 12-methyl-3-hydroxy-tridecanoyl-ACP hydro-lyase (EC 4.2.1.0), encoded by peg.70.
- H2O [cytosol] + ATP [cytosol] + Gly-Cys [extracellular] → ADP [cytosol] + Phosphate [cytosol] + Gly-Cys [cytosol]. Gly-Cys ABC transporters (EC 3.A.1.5.-), encoded by (peg.1247) or (peg.1700 and peg.1701 and peg.1702 and peg.1703 and peg.1704).
- H2O [cytosol] + ATP [cytosol] + L-methionine R-oxide [extracellular] → ADP [cytosol] + Phosphate [cytosol] + H+ [cytosol] + L-methionine R-oxide [cytosol]. L-methionine R-oxide transport via ABC system, encoded by peg.1199 and peg.1200 and peg.1201.
- 24 UDP-glucose + Isopentadecanoyllipoteichoic acid (n=24), linked, unsubstituted ⇌ 24 UDP + Isopentadecanoyllipoteichoic acid (n=24), linked, glucose substituted in the cytosol. isopentadecanoyl-lipoteichoic acid synthesis (n=24), linked, glucose substituted (EC 2.4.1.52), encoded by peg.2023.
- H+ [extracellular] + L-Lactate [extracellular] ⇌ H+ [cytosol] + L-Lactate [cytosol]. L-lactate reversible transport via proton symport, encoded by peg.846.
- H2O + NAD + Glyoxalate ⇌ NADH + 2 H+ + Oxalate in the cytosol. aldehyde dehydrogenase (glyoxylate, NAD), encoded by peg.2268.